Gut microbiome atlas model msp_0157: Ether lipid metabolism
Organism: Klebsiella aerogenes (metagenomic species pangenome msp_0157)
6 reactions.
The model file names no subsystems; reactions are grouped by the subsystem or pathway that their identifiers have in BiGG, VMH, KEGG or MetaCyc, so a group may be only a fragment of its pathway.

1. 1-Alkyl-2-acetyl-sn-glycero-3-phosphocholine acetohydrolase, EC 3.1.1.47
   H2O + 2-Acetyl-1-alkyl-sn-glycero-3-phosphocholine -> Acetate + H+ + 1-Alkyl-sn-glycero-3-phosphocholine  (cytosol)

2. rxn06663, EC 1.1.1.101
   NADPH + H+ + O-Alkylglycerone phosphate -> NADP + 1-Alkyl-sn-glycero-3-phosphate  (cytosol)

3. Acetyl-CoA:1-alkyl-sn-glycero-3-phosphate 2-O-acetyltransferase, EC 2.3.1.51
   Acyl-CoA + 1-Alkyl-sn-glycero-3-phosphate -> CoA + 2-Acyl-1-alkyl-sn-glycero-3-phosphate  (cytosol)

4. Plasmenylethanolamine 2-acylhydrolase, EC 3.1.1.4
   H2O + Plasmenylethanolamine -> Carboxylic acid + H+ + 1-Alkenylglycerophosphoethanolamine  (cytosol)

5. Plasmenylethanolamine ethanolamine phosphohydrolase, EC 3.1.4.3
   H2O + H+ + Plasmenylethanolamine -> Phosphoethanolamine + 1-Alkenyl-2-acylglycerol  (cytosol)

6. Plasmanylcholine 2-acylhydrolase, EC 3.1.1.4
   H2O + 1-Radyl-2-acyl-sn-glycero-3-phosphocholine -> Carboxylic acid + H+ + 1-Alkyl-sn-glycero-3-phosphocholine  (cytosol)